Sulfur cycle - Bacillus anthracis SVA11
KEGG pathway bans01320
Organism: Bacillus anthracis SVA11 (Prokaryotes > Bacteria > Bacilli > Bacillus)
Projected from a reference pathway through KEGG orthologs, so not all of it need apply to this organism.
Class: Pathway map

Sulfur is one of the six most common chemical elements CHNOPS that constitute living organisms. This map shows a biogeochemical cycle of sulfur compounds and how different microorganisms are responsible for chemical transformations under different environments including atmospheric, hydrospheric and lithospheric environments. Details of chemical reactions and responsible enzymes are shown in map00920 for Sulfur metabolism. Here chemical transformations are represented by KEGG modules, including sulfur reduction from elemental sulfur to hydrogen sulfide by sulfur-reducing bacteria and archaea, sulfide oxidation from hydrogen sulfide to elemental sulfur by sulfur-oxidizing phototrophs, sulfur oxidataion from thiosulfate to sulfate by sulfur-oxidizing chemotrophs, dissimilatory sulfate reduction by sulfate-reducing bacteria and archaea, and assimilatory sulfate reduction by both prokaryotes and eukaryotes excluding animals.

## Assimilatory sulfate reduction, sulfate => H2S (module M00176, partly present)
Step 1: Sulfate => Adenylyl sulfate. ATP + Sulfate <=> Diphosphate + Adenylyl sulfate (R00529, EC 2.7.7.4). Catalysed by sulfate adenylyltransferase: BAPAT_1359.
Step 2: Adenylyl sulfate => 3'-Phosphoadenylyl sulfate. ATP + Adenylyl sulfate <=> ADP + 3'-Phosphoadenylyl sulfate (R00509, EC 2.7.1.25). Catalysed by adenylylsulfate kinase: BAPAT_1360.
Step 3: 3'-Phosphoadenylyl sulfate => Sulfite. Thioredoxin + 3'-Phosphoadenylyl sulfate <=> Thioredoxin disulfide + Sulfite + Adenosine 3',5'-bisphosphate (R02021, EC 1.8.4.8). Catalysed by phosphoadenosine phosphosulfate reductase: BAPAT_1358.
Step 4: Sulfite => Hydrogen sulfide. Hydrogen sulfide + 3 NADP+ + 3 H2O <=> Sulfite + 3 NADPH + 3 H+ (R00858, EC 1.8.1.2). Catalysed by sulfite reductase (NADPH) flavoprotein alpha-component: BAPAT_4805.

## Further reactions
- Hydrogen sulfide => L-Cysteine. O-Acetyl-L-serine + Hydrogen sulfide <=> L-Cysteine + Acetate (R00897, EC 2.5.1.47). Catalysed by cysteine synthase: BAPAT_0065, BAPAT_1746.

## Modules complete in this genome
- Cysteine biosynthesis, serine => cysteine (M00021)
